Pathway: Lysine biosynthesis - Brucella abortus bv. 6 870
KEGG pathway babr00300
Organism: Brucella abortus bv. 6 870 (Prokaryotes > Bacteria > Alphaproteobacteria > Brucella)
Derived from the reference map by orthology, which does not show that the pathway is active here.
Class: Metabolism > Amino acid metabolism

[Lysine biosynthesis, succinyl-DAP pathway, aspartate => lysine (module M00016, complete in this genome)]
1) L-Aspartate => 4-Phospho-L-aspartate. ATP + L-Aspartate <=> ADP + 4-Phospho-L-aspartate (R00480, EC 2.7.2.4). Catalysed by aspartate kinase: DO74_71.
2) 4-Phospho-L-aspartate => L-Aspartate 4-semialdehyde. L-Aspartate 4-semialdehyde + Orthophosphate + NADP+ <=> 4-Phospho-L-aspartate + NADPH + H+ (R02291, EC 1.2.1.11). Catalysed by aspartate-semialdehyde dehydrogenase: asd (DO74_2761).
3) L-Aspartate 4-semialdehyde => (2S,4S)-4-Hydroxy-2,3,4,5-tetrahydrodipicolinate. L-Aspartate 4-semialdehyde + Pyruvate <=> (2S,4S)-4-Hydroxy-2,3,4,5-tetrahydrodipicolinate + H2O (R10147, EC 4.3.3.7). Catalysed by 4-hydroxy-tetrahydrodipicolinate synthase: dapA (DO74_1221), DO74_3187.
4) (2S,4S)-4-Hydroxy-2,3,4,5-tetrahydrodipicolinate => 2,3,4,5-Tetrahydrodipicolinate. 2,3,4,5-Tetrahydrodipicolinate + NAD+ + H2O <=> (2S,4S)-4-Hydroxy-2,3,4,5-tetrahydrodipicolinate + NADH + H+ (R04198, EC 1.17.1.8). Catalysed by 4-hydroxy-tetrahydrodipicolinate reductase: dapB (DO74_2599). Alternatively: 2,3,4,5-Tetrahydrodipicolinate + NADP+ + H2O <=> (2S,4S)-4-Hydroxy-2,3,4,5-tetrahydrodipicolinate + NADPH + H+ (R04199, EC 1.17.1.8). Catalysed by 4-hydroxy-tetrahydrodipicolinate reductase: dapB.
5) 2,3,4,5-Tetrahydrodipicolinate => N-Succinyl-2-L-amino-6-oxoheptanedioate. Succinyl-CoA + 2,3,4,5-Tetrahydrodipicolinate + H2O <=> CoA + N-Succinyl-2-L-amino-6-oxoheptanedioate (R04365, EC 2.3.1.117). Catalysed by 2,3,4,5-tetrahydropyridine-2,6-dicarboxylate N-succinyltransferase: dapD (DO74_2620).
6) N-Succinyl-2-L-amino-6-oxoheptanedioate <=> N-Succinyl-LL-2,6-diaminoheptanedioate. N-Succinyl-LL-2,6-diaminoheptanedioate + 2-Oxoglutarate <=> N-Succinyl-2-L-amino-6-oxoheptanedioate + L-Glutamate (R04475, EC 2.6.1.17). Catalysed by acetylornithine/N-succinyldiaminopimelate aminotransferase: argD (DO74_1537).
7) N-Succinyl-LL-2,6-diaminoheptanedioate => LL-2,6-Diaminoheptanedioate. N-Succinyl-LL-2,6-diaminoheptanedioate + H2O <=> Succinate + LL-2,6-Diaminoheptanedioate (R02734, EC 3.5.1.18). Catalysed by succinyl-diaminopimelate desuccinylase: dapE (DO74_2617).
8) LL-2,6-Diaminoheptanedioate <=> meso-2,6-Diaminoheptanedioate (R02735, EC 5.1.1.7). Catalysed by diaminopimelate epimerase: dapF (DO74_15).
9) meso-2,6-Diaminoheptanedioate => L-Lysine. meso-2,6-Diaminoheptanedioate <=> L-Lysine + CO2 (R00451, EC 4.1.1.20). Catalysed by diaminopimelate decarboxylase: lysA (DO74_2056).

[Further reactions]
  meso-2,6-Diaminoheptanedioate => UDP-N-acetylmuramoyl-L-alanyl-gamma-D-glutamyl-meso-2,6-diaminopimelate. ATP + UDP-N-acetylmuramoyl-L-alanyl-D-glutamate + meso-2,6-Diaminoheptanedioate <=> ADP + Orthophosphate + UDP-N-acetylmuramoyl-L-alanyl-gamma-D-glutamyl-meso-2,6-diaminopimelate (R02788, EC 6.3.2.13). Catalysed by UDP-N-acetylmuramoyl-L-alanyl-D-glutamate--2,6-diaminopimelate ligase: murE (DO74_470).
  UDP-N-acetylmuramoyl-L-alanyl-gamma-D-glutamyl-meso-2,6-diaminopimelate => UDP-N-acetylmuramoyl-L-alanyl-D-glutamyl-6-carboxy-L-lysyl-D-alanyl-D-alanine. ATP + UDP-N-acetylmuramoyl-L-alanyl-gamma-D-glutamyl-meso-2,6-diaminopimelate + D-Alanyl-D-alanine <=> ADP + Orthophosphate + UDP-N-acetylmuramoyl-L-alanyl-D-glutamyl-6-carboxy-L-lysyl-D-alanyl-D-alanine (R04617, EC 6.3.2.10). Catalysed by UDP-N-acetylmuramoyl-tripeptide--D-alanyl-D-alanine ligase: murF (DO74_471).
  L-Homoserine <=> L-Aspartate 4-semialdehyde. L-Homoserine + NAD+ <=> L-Aspartate 4-semialdehyde + NADH + H+ (R01773, EC 1.1.1.3). Catalysed by homoserine dehydrogenase: DO74_621.
  L-Homoserine <=> L-Aspartate 4-semialdehyde. L-Homoserine + NADP+ <=> L-Aspartate 4-semialdehyde + NADPH + H+ (R01775, EC 1.1.1.3). Catalysed by homoserine dehydrogenase: DO74_621.

[Modules complete in this genome]
  Lysine biosynthesis, succinyl-DAP pathway, aspartate => lysine (M00016)
